Gut microbiome atlas model msp_0964: Aminoacyl-tRNA biosynthesis
Organism: [Clostridium] sp. CAG:571 (metagenomic species pangenome msp_0964)
16 reactions.
The model file names no subsystems; reactions are grouped by the subsystem or pathway that their identifiers have in BiGG, VMH, KEGG or MetaCyc, so a group may be only a fragment of its pathway.

- ATP + H+ + L-Tyrosine + tRNA(Tyr) → PPi + AMP + L-Tyrosyl-tRNA(Tyr) in the cytosol. L-Tyrosine:tRNA(Tyr) ligase (AMP-forming) (EC 6.1.1.1), no gene assigned.
- ATP + L-Alanine + H+ + tRNA(Ala) → PPi + AMP + L-Alanyl-tRNA in the cytosol. L-Alanine:tRNA(Ala) ligase (AMP-forming) (EC 6.1.1.7), no gene assigned.
- ATP + L-Arginine + H+ + tRNA(Arg) → PPi + AMP + L-Arginyl-tRNA in the cytosol. L-Arginine:tRNA(Arg) ligase (AMP-forming) (EC 6.1.1.19), no gene assigned.
- ATP + H+ + L-Cysteine + tRNA(Cys) → PPi + AMP + L-Cysteinyl-tRNA(Cys) in the cytosol. L-Cysteine:tRNA(Cys) ligase (AMP-forming) (EC 6.1.1.16), no gene assigned.
- ATP + Glycine + H+ + tRNA(Gly) → PPi + AMP + Glycyl-tRNA(Gly) in the cytosol. Glycine:tRNA(Gly) ligase (AMP-forming) (EC 6.1.1.14), no gene assigned.
- ATP + H+ + L-Histidine + tRNA(His) → PPi + AMP + L-Histidyl-tRNA(His) in the cytosol. L-Histidine:tRNA(His) ligase (AMP-forming) (EC 6.1.1.21), no gene assigned.
- ATP + H+ + L-Isoleucine + tRNA(Ile) → PPi + AMP + L-Isoleucyl-tRNA(Ile) in the cytosol. L-Isoleucine:tRNA(Ile) ligase (AMP-forming) (EC 6.1.1.5), no gene assigned.
- ATP + H+ + L-Leucine + tRNA(Leu) → PPi + AMP + L-Leucyl-tRNA in the cytosol. L-Leucine:tRNA(Leu) ligase (AMP-forming) (EC 6.1.1.4), no gene assigned.
- ATP + L-Methionine + H+ + tRNA(Met) → PPi + AMP + L-Methionyl-tRNA in the cytosol. L-Methionine:tRNAMet ligase (AMP-forming) (EC 6.1.1.10), no gene assigned.
- ATP + L-Phenylalanine + H+ + tRNA(Phe) → PPi + AMP + L-Phenylalanyl-tRNA(Phe) in the cytosol. L-Phenylalanine:tRNA(Ala) ligase (AMP-forming) (EC 6.1.1.20), no gene assigned.
- ATP + H+ + L-Proline + tRNA(Pro) → PPi + AMP + L-Prolyl-tRNA(Pro) in the cytosol. L-Proline:tRNA(Pro) ligase (AMP-forming) (EC 6.1.1.15), no gene assigned.
- ATP + L-Serine + tRNA(Ser) → PPi + AMP + L-Seryl-tRNA(Ser) in the cytosol. L-Serine:tRNA(Ser) ligase (AMP-forming) (EC 6.1.1.11), no gene assigned.
- ATP + L-Threonine + tRNA(Thr) → PPi + AMP + L-Threonyl-tRNA(Thr) in the cytosol. L-Threonine:tRNA(Thr) ligase (AMP-forming) (EC 6.1.1.3), no gene assigned.
- ATP + L-Tryptophan + H+ + tRNA(Trp) → PPi + AMP + L-Tryptophanyl-tRNA(Trp) in the cytosol. L-Tryptophan -tRNA(Trp) ligase (AMP-forming) (EC 6.1.1.2), no gene assigned.
- ATP + H+ + L-Valine + tRNA(Val) → PPi + AMP + L-Valyl-tRNA(Val) in the cytosol. L-Valine:tRNAVal ligase (AMP-forming) (EC 6.1.1.9), no gene assigned.
- ATP + L-Aspartate + H+ + tRNA(Asp) → PPi + AMP + L-Aspartyl-tRNA(Asp) in the cytosol. L-Aspartate:tRNA(Asp) ligase (AMP-forming) (EC 6.1.1.12, 6.1.1.23), no gene assigned.